One subsystem of Path2Models BMID000000141666, a genome-scale metabolic model of Acetobacter pasteurianus IFO 3283-01-42C: 22 reactions and 22 genes.
The model assigns no subsystems; reactions are grouped by the KEGG pathway of their KEGG reaction, so a group may be only a fragment of its pathway. Arrows are two-way because the pipeline did not curate directions.

1. 5,10-methylenetetrahydrofolate,NADPH:dUMP C-methyltransferase, EC 2.1.1.148
   H(+) + (6R)-5,10-methylenetetrahydrofolate + dUMP + NADPH <=> dTMP + NADP(+) + (6S)-5,6,7,8-tetrahydrofolate  (intracellular)
   Genes: APA42C_24920 or MetaCyc_GI0T_2497_MONOMER
   KEGG R06613

2. 5,10-Methylenetetrahydrofolate:dUMP C-methyltransferase, EC 2.1.1.45
   (6R)-5,10-methylenetetrahydrofolate + dUMP <=> dTMP + dihydrofolate(2-)  (intracellular)
   KEGG R02101

3. 5,6,7,8-tetrahydrofolate:NADP+ oxidoreductase, EC 1.5.1.3
   H(+) + dihydrofolate(2-) + NADPH <=> NADP(+) + (6S)-5,6,7,8-tetrahydrofolate  (intracellular)
   Genes: MetaCyc_GI0T_55_MONOMER
   KEGG R00939

4. 5-methyltetrahydrofolate:NADP+ oxidoreductase, EC 1.5.1.20, 1.7.99.5
   H(+) + (6R)-5,10-methylenetetrahydrofolate + NADPH <=> 5-methyltetrahydrofolate(2-) + NADP(+)  (intracellular)
   Genes: APA42C_02240
   KEGG R01224

5. 5-Methyltetrahydrofolate:L-homocysteine S-methyltransferase, EC 2.1.1.13, 2.1.1.14
   L-methionine zwitterion + (6S)-5,6,7,8-tetrahydrofolate <=> homocysteine zwitterion + 5-methyltetrahydrofolate(2-)  (intracellular)
   Genes: APA42C_24490 or APA42C_42270 or MetaCyc_GI0T_2455_MONOMER
   KEGG R00946

6. 5-methyltetrahydrofolate:NAD+ oxidoreductase, EC 1.5.1.20
   H(+) + NADH(2-) + (6R)-5,10-methylenetetrahydrofolate <=> 5-methyltetrahydrofolate(2-) + NAD(+)  (intracellular)
   Genes: APA42C_02240 or MetaCyc_GI0T_224_MONOMER
   KEGG R07168

7. 5-methyltetrahydrofolate:ferredoxin oxidoreductase, EC 1.5.7.1
   2 H(+) + 2 reduced ferredoxin + (6R)-5,10-methylenetetrahydrofolate <=> 2 oxidized ferredoxin + 5-methyltetrahydrofolate(2-)  (intracellular)
   Genes: APA42C_02240 or MetaCyc_GI0T_224_MONOMER
   KEGG R01217

8. Trimethylsulfonium:tetrahydrofolate N-methyltransferase, EC 2.1.1.19
   H(+) + 5-methyltetrahydrofolate(2-) + dimethyl sulfide <=> trimethylsulfonium + (6S)-5,6,7,8-tetrahydrofolate  (intracellular)
   KEGG R02573

9. 10-Formyltetrahydrofolate:5'-phosphoribosylglycinamide formyltransferase, EC 2.1.2.2
   H(+) + N(2)-formyl-N(1)-(5-phospho-D-ribosyl)glycinamide(2-) + (6S)-5,6,7,8-tetrahydrofolate <=> 10-formyltetrahydrofolate(2-) + N(1)-(5-phospho-D-ribosyl)glycinamide(1-)  (intracellular)
   Genes: APA42C_08770 or APA42C_02950 or MetaCyc_GI0T_877_MONOMER
   KEGG R04325

10. 10-Formyltetrahydrofolate:5'-phosphoribosyl-5-amino-4-imidazolecarboxamide formyltransferase, EC 2.1.2.3
   10-formyltetrahydrofolate(2-) + 5-amino-1-(5-phospho-D-ribosyl)imidazole-4-carboxamide(2-) <=> 5-formamido-1-(5-phospho-D-ribosyl)imidazole-4-carboxamide(2-) + (6S)-5,6,7,8-tetrahydrofolate  (intracellular)
   Genes: APA42C_02950 or APA42C_08770 or MetaCyc_GI0T_295_MONOMER
   KEGG R04560

11. 5,10-Methylenetetrahydrofolate:glycine hydroxymethyltransferase, EC 2.1.2.1
   (6R)-5,10-methylenetetrahydrofolate + H2O + glycine <=> L-serine + (6S)-5,6,7,8-tetrahydrofolate  (intracellular)
   Genes: APA42C_19360 or APA42C_24240 or MetaCyc_GI0T_370_MONOMER or MetaCyc_GI0T_1938_MONOMER
   KEGG R00945

12. S-aminomethyldihydrolipoylprotein:(6S)-tetrahydrofolate aminomethyltransferase (ammonia-forming), EC 2.1.2.10
   NH4(+) + dihydrolipoylprotein + (6R)-5,10-methylenetetrahydrofolate <=> (6S)-5,6,7,8-tetrahydrofolate + S(8)-aminomethyldihydrolipoylprotein  (intracellular)
   Genes: APA42C_24240 or APA42C_19360
   KEGG R04125

13. 10-Formyltetrahydrofolate amidohydrolase, EC 3.5.1.10
   H2O + 10-formyltetrahydrofolate(2-) <=> H(+) + formate + (6S)-5,6,7,8-tetrahydrofolate  (intracellular)
   Genes: APA42C_05510 or MetaCyc_GI0T_551_MONOMER
   KEGG R00944

14. Formate:tetrahydrofolate ligase (ADP-forming), EC 3.5.4.9, 6.3.4.3
   ATP + formate + (6S)-5,6,7,8-tetrahydrofolate <=> 10-formyltetrahydrofolate(2-) + ADP + phosphate  (intracellular)
   Genes: APA42C_02950 or APA42C_08770 or MetaCyc_GI0T_225_MONOMER
   KEGG R00943

15. 5,10-Methenyltetrahydrofolate 5-hydrolase (decyclizing), EC 3.5.4.9, 6.3.4.3
   H2O + (6R)-5,10-methenyltetrahydrofolate <=> H(+) + 10-formyltetrahydrofolate(2-)  (intracellular)
   Genes: APA42C_02250 or MetaCyc_GI0T_225_MONOMER
   KEGG R01655

16. 10-Formyltetrahydrofolate:L-methionyl-tRNA N-formyltransferase, EC 2.1.2.9
   (6S)-5,6,7,8-tetrahydrofolate + N-formylmethionyl-tRNA(fMet) <=> 10-formyltetrahydrofolate(2-) + Met-tRNA(Met)  (intracellular)
   Genes: APA42C_06730
   KEGG R03940

17. R04326, EC 2.1.2.2
   H2O + N(1)-(5-phospho-D-ribosyl)glycinamide(1-) + (6R)-5,10-methenyltetrahydrofolate <=> 2 H(+) + N(2)-formyl-N(1)-(5-phospho-D-ribosyl)glycinamide(2-) + (6S)-5,6,7,8-tetrahydrofolate  (intracellular)
   Genes: APA42C_08770
   KEGG R04326

18. 5,10-Methylenetetrahydrofolate:D-alanine 2-hydroxymethyltransferase, EC 2.1.2.7
   D-alanine zwitterion + (6R)-5,10-methylenetetrahydrofolate + H2O <=> 2-methylserine zwitterion + (6S)-5,6,7,8-tetrahydrofolate  (intracellular)
   Genes: APA42C_19360 or APA42C_24240
   KEGG R01225

19. 5,10-methylenetetrahydrofolate:NAD+ oxidoreductase, EC 1.5.1.15, 1.5.1.5
   (6R)-5,10-methylenetetrahydrofolate + NAD(+) <=> NADH(2-) + (6R)-5,10-methenyltetrahydrofolate  (intracellular)
   Genes: APA42C_02250 or MetaCyc_GI0T_225_MONOMER
   KEGG R01218

20. 5,10-methylenetetrahydrofolate:NADP+ oxidoreductase, EC 1.5.1.5
   (6R)-5,10-methylenetetrahydrofolate + NADP(+) <=> (6R)-5,10-methenyltetrahydrofolate + NADPH  (intracellular)
   Genes: APA42C_02250 or MetaCyc_GI0T_225_MONOMER
   KEGG R01220

21. 5-Formyltetrahydrofolate cyclo-ligase (ADP-forming), EC 6.3.3.2
   H(+) + ATP + 5-Formyltetrahydrofolate <=> H(+) + (6R)-5,10-methenyltetrahydrofolate + ADP + phosphate  (intracellular)
   Genes: APA42C_02560
   KEGG R02301

22. S-Aminomethyldihydrolipoylprotein:(6S)-tetrahydrofolate aminomethyltransferase (ammonia-forming), EC 2.1.2.10
   H2O + (6R)-5,10-methenyltetrahydrofolate <=> H(+) + 5-Formyltetrahydrofolate  (intracellular)
   Genes: APA42C_24240
   KEGG R02300

Subsystem: One carbon pool by folate